A KEGG organism pathway
Organism: Flavobacterium psychrophilum FPG3 (Prokaryotes > Bacteria > Bacteroidota > Flavobacterium)
Derived from the reference map by orthology, which does not show that the pathway is active here.
Only part of this genome's gene assignments is listed here.

Reactions
GTP => Formamidopyrimidine nucleoside triphosphate. GTP + H2O <=> Formamidopyrimidine nucleoside triphosphate (R00428, EC 3.5.4.16). Catalysed by GTP cyclohydrolase IA: FPG3_05395, FPG3_05565.
Formamidopyrimidine nucleoside triphosphate => 2,5-Diaminopyrimidine nucleoside triphosphate. Formamidopyrimidine nucleoside triphosphate + H2O <=> 2,5-Diaminopyrimidine nucleoside triphosphate + Formate (R05046, EC 3.5.4.16). Catalysed by GTP cyclohydrolase IA: FPG3_05395, FPG3_05565.
2,5-Diaminopyrimidine nucleoside triphosphate <=> 2,5-Diamino-6-(5'-triphosphoryl-3',4'-trihydroxy-2'-oxopentyl)-amino-4-oxopyrimidine (R05048, EC 3.5.4.16). Catalysed by GTP cyclohydrolase IA: FPG3_05395, FPG3_05565.
2,5-Diamino-6-(5'-triphosphoryl-3',4'-trihydroxy-2'-oxopentyl)-amino-4-oxopyrimidine => 7,8-Dihydroneopterin 3'-triphosphate. 7,8-Dihydroneopterin 3'-triphosphate + H2O <=> 2,5-Diamino-6-(5'-triphosphoryl-3',4'-trihydroxy-2'-oxopentyl)-amino-4-oxopyrimidine (R04639, EC 3.5.4.16). Catalysed by GTP cyclohydrolase IA: FPG3_05395, FPG3_05565.
7,8-Dihydroneopterin => 6-(Hydroxymethyl)-7,8-dihydropterin. 7,8-Dihydroneopterin <=> Glycolaldehyde + 6-(Hydroxymethyl)-7,8-dihydropterin (R03504, EC 4.1.2.25). Catalysed by 7,8-dihydroneopterin aldolase/epimerase/oxygenase: FPG3_00025.
7,8-Dihydroneopterin => 7,8-Dihydroxanthopterin. 7,8-Dihydroneopterin + Oxygen <=> 7,8-Dihydroxanthopterin + Formate + Glycolaldehyde (R11037, EC 1.13.11.81). Catalysed by 7,8-dihydroneopterin aldolase/epimerase/oxygenase: FPG3_00025.
7,8-Dihydroneopterin <=> 7,8-Dihydromonapterin (R11073, EC 5.1.99.8). Catalysed by 7,8-dihydroneopterin aldolase/epimerase/oxygenase: FPG3_00025.

This pathway is Folate biosynthesis - Flavobacterium psychrophilum FPG3.
KEGG pathway fpo00790
Class: Metabolism > Metabolism of cofactors and vitamins
